Taurine and hypotaurine metabolism in an organism or community that the file does not name
Subsystem of 1496.3067.PATRIC.KEGGprot.bhi (csbl/cdifficile_diet_interactions), a genome-scale metabolic model of an organism or community that the file does not name. It holds 3 reactions and 5 genes.
The model file names no subsystems; reactions are grouped by the subsystem or pathway that their identifiers have in BiGG, VMH, KEGG or MetaCyc, so a group may be only a fragment of its pathway.
The model names genes by KEGG entries, such as rtg:NCTC13098_06494. These are probably homologs, not this organism's own genes.

reaction | equation | compartment | EC | gene rule | PMID
Acetyl-Coa:Phosphate Acetyltransferase | Phosphate + Acetyl-CoA ⇌ Acetylphosphate + CoA | cytosol | 2.3.1.8 | rtg:NCTC13098_06494 or cdc:CD196_2524 or pdc:CDIF630_02124 | -
Acetate Kinase (Ec:2.7.2.1) | ATP + Acetate ⇌ ADP + Acetylphosphate | cytosol | 2.7.2.1, 2.7.2.15 | cdf:CD630_11750 | -
(5-L-Glutamyl)-Peptide:Taurine 5-Glutamyltransferase | Taurine + (5-L-Glutamyl)-peptide ⇌ 5-Glutamyl-taurine + Peptide | cytosol | 2.3.2.2 | cdf:CD630_15340 | -